One subsystem of bin_007 (David-Lee86/min-com-choc), a genome-scale metabolic model of an organism or community that the file does not name: 31 reactions and 13 genes.

- an acetoacetyl-[acp] + NADPH + H+ -> a (3R)-3-hydroxybutanoyl-[acp] + NADP+ in the cytosol. acetoacetyl-[acyl-carrier protein] reductase, encoded by (bin_007_contig28_341137_341286_+) or (bin_007_contig3_16134_16865_-) or (bin_007_contig30_224069_224992_-) or (bin_007_contig17_88019_88765_-) or (bin_007_contig30_119799_120590_-) or (bin_007_contig14_306336_307352_-) or (bin_007_contig28_341283_341744_+).
- a (3R)-3-hydroxybutanoyl-[acp] -> H2O + a (2E)-but-2-enoyl-[acp] in the cytosol. (3R)-3-hydroxybutanoyl-[acyl-carrier-protein] hydratase, encoded by bin_007_contig27_299355_299828_+.
- a (2E)-but-2-enoyl-[acp] + NADH + H+ -> a butanoyl-[acp] + NAD+ in the cytosol. crotonyl-[acp] reductase, encoded by bin_007_contig26_90974_92092_-.
- a butanoyl-[acp] + a malonyl-[acp] + H+ -> a 3-oxohexanoyl-[acp] + CO2 + a soluble [acyl-carrier protein] in the cytosol. 3-oxo-hexanoyl-[acyl-carrier protein] synthase, encoded by (bin_007_contig17_92213_93160_+) or (bin_007_contig28_342527_343759_+).
- a 3-oxohexanoyl-[acp] + NADPH + H+ -> a (3R)-3-hydroxyhexanoyl-[acp] + NADP+ in the cytosol. 3-hydroxyhexanoyl-[acyl-carrier protein] reductase, encoded by (bin_007_contig28_341137_341286_+) or (bin_007_contig3_16134_16865_-) or (bin_007_contig30_224069_224992_-) or (bin_007_contig17_88019_88765_-) or (bin_007_contig30_119799_120590_-) or (bin_007_contig14_306336_307352_-) or (bin_007_contig28_341283_341744_+).
- a (3R)-3-hydroxyhexanoyl-[acp] -> a (2E)-hex-2-enoyl-[acp] + H2O in the cytosol. (3R)-3-Hydroxybutanoyl-[acyl-carrier-protein] hydro-lyase, encoded by bin_007_contig27_299355_299828_+.
- a (2E)-hex-2-enoyl-[acp] + NADH + H+ -> a hexanoyl-[acp] + NAD+ in the cytosol. trans hex-2-enoyl-[acp]-reductase, encoded by bin_007_contig26_90974_92092_-.
- a hexanoyl-[acp] + a malonyl-[acp] + H+ -> a 3-oxooctanoyl-[acp] + CO2 + a soluble [acyl-carrier protein] in the cytosol. 3-oxo-octanoyl-[acyl-carrier protein] synthase, encoded by (bin_007_contig17_92213_93160_+) or (bin_007_contig28_342527_343759_+).
- a 3-oxooctanoyl-[acp] + NADPH + H+ -> a (3R)-3-hydroxyoctanoyl-[acp] + NADP+ in the cytosol. 3-oxo-octanoyl-[acyl-carrier protein] reductase, encoded by (bin_007_contig28_341137_341286_+) or (bin_007_contig3_16134_16865_-) or (bin_007_contig30_224069_224992_-) or (bin_007_contig17_88019_88765_-) or (bin_007_contig30_119799_120590_-) or (bin_007_contig14_306336_307352_-) or (bin_007_contig28_341283_341744_+).
- a (3R)-3-hydroxyoctanoyl-[acp] -> a (2E)-oct-2-enoyl-[acp] + H2O in the cytosol. (3R)-3-hydroxyoctanoyl-[acyl-carrier protein] hydro-lyase (oct-2-enoyl-[acyl-carrier protein]-forming), encoded by bin_007_contig27_299355_299828_+.
- a (2E)-oct-2-enoyl-[acp] + NADH + H+ -> an octanoyl-[acp] + NAD+ in the cytosol. trans oct-2-enoyl-[acp] reductase, encoded by bin_007_contig26_90974_92092_-.
- an octanoyl-[acp] + a malonyl-[acp] + H+ -> a 3-oxodecanoyl-[acp] + CO2 + a soluble [acyl-carrier protein] in the cytosol. 3-oxo-decanoyl-[acyl-carrier protein] synthase, encoded by (bin_007_contig17_92213_93160_+) or (bin_007_contig28_342527_343759_+).
- a 3-oxodecanoyl-[acp] + NADPH + H+ -> a (3R)-3-hydroxydecanoyl-[acp] + NADP+ in the cytosol. 3-oxo-decanoyl-[acyl-carrier protein] reductase, encoded by (bin_007_contig28_341137_341286_+) or (bin_007_contig3_16134_16865_-) or (bin_007_contig30_224069_224992_-) or (bin_007_contig17_88019_88765_-) or (bin_007_contig30_119799_120590_-) or (bin_007_contig14_306336_307352_-) or (bin_007_contig28_341283_341744_+).
- a (3R)-3-hydroxydecanoyl-[acp] -> a (2E)-dec-2-enoyl-[acp] + H2O in the cytosol. (3R)-3-hydroxydecanoyl-[acyl-carrier protein] hydro-lyase, encoded by bin_007_contig27_299355_299828_+.
- a (2E)-dec-2-enoyl-[acp] + NADH + H+ -> a decanoyl-[acp] + NAD+ in the cytosol. trans-Δ2-decenoyl-[acp]-reductase, encoded by bin_007_contig26_90974_92092_-.
- a decanoyl-[acp] + a malonyl-[acp] + H+ -> a 3-oxododecanoyl-[acp] + CO2 + a soluble [acyl-carrier protein] in the cytosol. 3-oxo-dodecanoyl-[acyl-carrier protein] synthase, encoded by (bin_007_contig17_92213_93160_+) or (bin_007_contig28_342527_343759_+).
- a 3-oxododecanoyl-[acp] + NADPH + H+ -> a (3R)-3-hydroxydodecanoyl-[acp] + NADP+ in the cytosol. 3-oxo-dodecanoyl-[acyl-carrier protein] reductase, encoded by (bin_007_contig28_341137_341286_+) or (bin_007_contig3_16134_16865_-) or (bin_007_contig30_224069_224992_-) or (bin_007_contig17_88019_88765_-) or (bin_007_contig30_119799_120590_-) or (bin_007_contig14_306336_307352_-) or (bin_007_contig28_341283_341744_+).
- a (3R)-3-hydroxydodecanoyl-[acp] -> a (2E)-dodec-2-enoyl-[acp] + H2O in the cytosol. (3R)-3-Hydroxybutanoyl-[acyl-carrier-protein] hydro-lyase, encoded by bin_007_contig27_299355_299828_+.
- a (2E)-dodec-2-enoyl-[acp] + NADH + H+ -> a dodecanoyl-[acp] + NAD+ in the cytosol. trans dodec-2-enoyl-[acp] reductase, encoded by bin_007_contig26_90974_92092_-.
- a dodecanoyl-[acp] + a malonyl-[acp] + H+ -> a 3-oxotetradecanoyl-[acp] + CO2 + a soluble [acyl-carrier protein] in the cytosol. dodecanoyl-[acyl-carrier-protein]:malonyl-[acyl-carrier-protein], encoded by (bin_007_contig17_92213_93160_+) or (bin_007_contig28_342527_343759_+).
- a 3-oxotetradecanoyl-[acp] + NADPH + H+ -> a (3R)-3-hydroxytetradecanoyl-[acp] + NADP+ in the cytosol. 3-oxo-meristoyl-[acyl-carrier protein] reductase, encoded by (bin_007_contig28_341137_341286_+) or (bin_007_contig3_16134_16865_-) or (bin_007_contig30_224069_224992_-) or (bin_007_contig17_88019_88765_-) or (bin_007_contig30_119799_120590_-) or (bin_007_contig14_306336_307352_-) or (bin_007_contig28_341283_341744_+).
- a (3R)-3-hydroxytetradecanoyl-[acp] -> a (2E)-tetradec-2-enoyl-[acp] + H2O in the cytosol. (3R)-3-Hydroxypalmitoyl-[acyl-carrier-protein] hydro-lyase, encoded by bin_007_contig27_299355_299828_+.
- a (2E)-tetradec-2-enoyl-[acp] + NADH + H+ -> a myristoyl-[acp] + NAD+ in the cytosol. trans tetradec-2-enoyl-[acp] reductase, encoded by bin_007_contig26_90974_92092_-.
- a myristoyl-[acp] + a malonyl-[acp] + H+ -> a 3-oxohexadecanoyl-[acp] + CO2 + a soluble [acyl-carrier protein] in the cytosol. 3-oxo-palmitoyl-[acyl-carrier protein] synthase, encoded by (bin_007_contig17_92213_93160_+) or (bin_007_contig28_342527_343759_+).
- a 3-oxohexadecanoyl-[acp] + NADPH + H+ -> a (3R)-3-hydroxyhexadecanoyl-[acp] + NADP+ in the cytosol. 3-oxo-palmitoyl-[acyl-carrier protein] reductase, encoded by (bin_007_contig28_341137_341286_+) or (bin_007_contig3_16134_16865_-) or (bin_007_contig30_224069_224992_-) or (bin_007_contig17_88019_88765_-) or (bin_007_contig30_119799_120590_-) or (bin_007_contig14_306336_307352_-) or (bin_007_contig28_341283_341744_+).
- a (3R)-3-hydroxyhexadecanoyl-[acp] -> H2O + a (2E)-hexadec-2-enoyl-[acp] in the cytosol. (3R)-3-hydroxypalmitoyl-[acyl-carrier protein] hydro-lyase (hexadec-2-enoyl-[acyl-carrier protein]-forming), encoded by bin_007_contig27_299355_299828_+.
- a (2E)-hexadec-2-enoyl-[acp] + NADH + H+ -> a palmitoyl-[acp] + NAD+ in the cytosol. trans hexadecenoyl-[acp] reductase, encoded by bin_007_contig26_90974_92092_-.
- a palmitoyl-[acp] + H2O -> palmitate + a soluble [acyl-carrier protein] + H+ in the cytosol. fatty-acyl-ACP hydrolase, no gene assigned.
- palmitate + CoA + ATP -> palmitoyl-CoA + diphosphate + AMP in the cytosol. Palmitate:CoA ligase (AMP-forming), encoded by bin_007_contig14_44576_46270_-.
- a dodecanoyl-[acp] + H2O -> a soluble [acyl-carrier protein] + laurate + H+ in the cytosol. Dodecanoyl-[acyl-carrier-protein] hydrolase, encoded by bin_007_contig5_6024_6176_+.
- laurate + CoA + ATP -> lauroyl-CoA + diphosphate + AMP in the cytosol. fatty-acid--CoA ligase (dodecanoate), peroxisomal, encoded by bin_007_contig14_44576_46270_-.

Subsystem: palmitate biosynthesis II (type II fatty acid synthase)